Peptidoglycan biosynthesis in Dictyoglomus thermophilum (strain ATCC 35947 / DSM 3960 / H-6-12)
Subsystem of Path2Models BMID000000140912, a genome-scale metabolic model of Dictyoglomus thermophilum (strain ATCC 35947 / DSM 3960 / H-6-12). It holds 14 reactions and 20 genes.
The model assigns no subsystems; reactions are grouped by the KEGG pathway of their KEGG reaction, so a group may be only a fragment of its pathway. Arrows are two-way because the pipeline did not curate directions.

- H(+) + UDP-N-acetylmuramoyl-L-alanyl-D-glutamyl-6-carboxy-L-lysyl-D-alanyl-D-alanine + ADP + phosphate ⇌ UDP-N-acetylmuramoyl-L-alanyl-D-gamma-glutamyl-meso-2,6-diaminoheptanedioate(4-) + ATP + D-alanyl-D-alanine in the intracellular. UDP-N-acetylmuramoyl-L-alanyl-D-glutamyl-meso-2,6-diaminoheptanedioate:D-alanyl-D-alanine ligase(ADP-forming) (EC 6.3.2.10, 6.3.2.15), encoded by DICTH_1136 or MetaCyc_GHF9_1126_MONOMER. KEGG R04617.
- H(+) + D-alanyl-D-alanine + ADP + phosphate ⇌ 2 D-alanine zwitterion + ATP in the intracellular. D-alanine:D-alanine ligase (ADP-forming) (EC 6.3.2.4), encoded by DICTH_0803 or MetaCyc_GHF9_796_MONOMER. KEGG R01150.
- H(+) + ADP + UDP-N-acetyl-alpha-D-muramoyl-L-alanyl-gamma-D-glutamyl-L-lysyl-D-alanyl-D-alanine + phosphate ⇌ ATP + D-alanyl-D-alanine + UDP-N-acetylmuramoyl-L-alanyl-D-gamma-glutamyl-L-lysine(3-) in the intracellular. UDP-N-acetylmuramoyl-L-alanyl-D-glutamyl-L-lysine:alanyl-D-alanine ligase (ADP-forming) (EC 6.3.2.10), encoded by DICTH_1136. KEGG R04573.
- H(+) + UDP-N-acetylmuramoyl-L-alanyl-D-gamma-glutamyl-meso-2,6-diaminoheptanedioate(4-) + ADP + phosphate ⇌ ATP + meso-2,6-diaminopimelic acid dizwitterion + UDP-N-acetylmuramoyl-L-alanyl-D-glutamate(4-) in the intracellular. UDP-N-acetylmuramoyl-L-alanyl-D-glutamate:(L)-meso-2,6-diaminoheptanedioate gamma-ligase (ADP-forming) (EC 6.3.2.13), encoded by DICTH_1137 or MetaCyc_GHF9_1127_MONOMER. KEGG R02788.
- H(+) + ADP + phosphate + UDP-N-acetylmuramoyl-L-alanyl-D-glutamate(4-) ⇌ UDP-N-acetylmuramoyl-L-alaninate(3-) + ATP + D-glutamate in the intracellular. UDP-N-acetylmuramoyl-L-alanine:D-glutamate ligase(ADP-forming) (EC 6.3.2.9), encoded by DICTH_1134 or MetaCyc_GHF9_1124_MONOMER. KEGG R02783.
- H(+) + UDP-N-acetylmuramoyl-L-alaninate(3-) + ADP + phosphate ⇌ ATP + L-alanine zwitterion + UDP-N-acetyl-alpha-D-muramate in the intracellular. UDP-N-acetylmuramate:L-alanine ligase (ADP-forming) (EC 6.3.2.8), encoded by DICTH_1131 or MetaCyc_GHF9_1121_MONOMER. KEGG R03193.
- H(+) + NADH(2-) + UDP-N-acetyl-3-O-(1-carboxylatovinyl)-alpha-D-glucosamine ⇌ UDP-N-acetyl-alpha-D-muramate + NAD(+) in the intracellular. UDP-N-acetylmuramate:NADP+ oxidoreductase (EC 1.1.1.158), encoded by DICTH_1130. KEGG R03191.
- H(+) + UDP-N-acetyl-3-O-(1-carboxylatovinyl)-alpha-D-glucosamine + NADPH ⇌ NADP(+) + UDP-N-acetyl-alpha-D-muramate in the intracellular. UDP-N-acetylmuramate:NADP+ oxidoreductase (EC 1.1.1.158), encoded by DICTH_1130 or MetaCyc_GHF9_1120_MONOMER. KEGG R03192.
- H2O + Undecaprenyl diphosphate ⇌ H(+) + ditrans,octacis-undecaprenyl phosphate + phosphate in the intracellular. undecaprenyl-diphosphate phosphohydrolase (EC 3.6.1.27), encoded by DICTH_1843 or MetaCyc_GHF9_1825_MONOMER. KEGG R05627.
- undecaprenyldiphosphonato-N-acetylmuramoyl-L-alanyl-D-gamma-glutamyl-L-lysyl-D-alanyl-D-alanine + UMP(2-) ⇌ UDP-N-acetyl-alpha-D-muramoyl-L-alanyl-gamma-D-glutamyl-L-lysyl-D-alanyl-D-alanine + ditrans,octacis-undecaprenyl phosphate in the intracellular. UDPMurAc(oyl-L-Ala-D-gamma-Glu-L-Lys-D-Ala-D-Ala):undecaprenyl-phosphate phospho-N-acetylmuramoyl-pentapeptide-transferase (EC 2.7.8.13), encoded by DICTH_1135. KEGG R05629.
- UDP-N-acetylmuramoyl-L-alanyl-D-glutamyl-6-carboxy-L-lysyl-D-alanyl-D-alanine + ditrans,octacis-undecaprenyl phosphate ⇌ N-acetylmuramoyl-L-alanyl-D-glutamyl-meso-2,6-diaminopimelyl-D-alanyl-D-alanine-diphosphoundecaprenol + UMP(2-) in the intracellular. UDP-N-acetylmuramoyl-L-alanyl-gamma-D-glutamyl-meso-2,6-diaminopimeloyl-D-alanyl-D-alanine:undecaprenyl-phosphate phospho-N-acetylmuramoyl-pentapeptide-transferase (EC 2.7.8.13), encoded by DICTH_1135 or MetaCyc_GHF9_1125_MONOMER. KEGG R05630.
- H(+) + N-acetylmuramoyl-L-alanyl-D-glutamyl-meso-2,6-diaminopimelyl-D-alanyl-D-alanine-diphosphoundecaprenyl-N-acetylglucosamine + UDP ⇌ N-acetylmuramoyl-L-alanyl-D-glutamyl-meso-2,6-diaminopimelyl-D-alanyl-D-alanine-diphosphoundecaprenol + UDP-N-acetyl-alpha-D-glucosamine(2-) in the intracellular. UDP-N-acetyl-D-glucosamine:undecaprenyl-diphospho-N-acetylmuramoyl-L-alanyl-gamma-D-glutamyl-meso-2,6-diaminopimeloyl-D-alanyl-D-alanine 4-beta-N-acetylglucosaminlytransferase (EC 2.4.1.227), encoded by DICTH_1132 or MetaCyc_GHF9_1122_MONOMER. KEGG R05032, R06174.
- UDP-N-acetyl-alpha-D-glucosamine(2-) + phosphoenolpyruvate ⇌ UDP-N-acetyl-3-O-(1-carboxylatovinyl)-alpha-D-glucosamine + phosphate in the intracellular. Phosphoenolpyruvate:UDP-N-acetyl-D-glucosamine 1-carboxyvinyl-transferase (EC 2.5.1.7), encoded by DICTH_0654 or MetaCyc_GHF9_648_MONOMER. KEGG R00660.
- H(+) + undecaprenyldiphosphonato-N-acetyl-(N-acetylglucosaminyl)muramoyl-L-alanyl-gamma-D-glutamyl-L-lysyl-D-alanyl-D-alanine + UDP ⇌ undecaprenyldiphosphonato-N-acetylmuramoyl-L-alanyl-D-gamma-glutamyl-L-lysyl-D-alanyl-D-alanine + UDP-N-acetyl-alpha-D-glucosamine(2-) in the intracellular. UDP-N-acetyl-D-glucosamine:N-acetyl-alpha-D-muramyl(oyl-L-Ala-gamma-D-Glu-L-Lys-D-Ala-D-Ala)-diphosphoundecaprenol 4-beta-N-acetylglucosaminlytransferase (EC 2.4.1.227), encoded by DICTH_1132 or MetaCyc_GHF9_1122_MONOMER. KEGG R05662, R06173.